One subsystem of Putida_base (Unsaif/metabolic_modelling_advancements), a genome-scale metabolic model of an organism or community that the file does not name: 3 reactions and 2 genes.
The model file names no subsystems; reactions are grouped by the subsystem or pathway that their identifiers have in BiGG, VMH, KEGG or MetaCyc, so a group may be only a fragment of its pathway.

- Dihydroneopterin -> Glycolaldehyde + 2 Amino 4 hydroxy 6 hydroxymethyl 7 8 dihydropteridine in the cytosol. Dihydroneopterin aldolase, no gene assigned.
- 4-Aminobenzoate + 2 Amino 4 hydroxy 6 hydroxymethyl 7 8 dihydropteridine -> Dihydropteroate + H2O in the cytosol. Dihydropteroate synthase, encoded by NP_746825.1.
- Chorismate + Ammonium -> 4-amino-4-deoxychorismate + H2O in the cytosol. PABB (EC 2.6.1.85), encoded by NP_744478.1.

Genes: NP_746825.1, NP_744478.1

Subsystem: Folate biosynthesis